Pyrimidine synthesis in Citrobacter freundii UCI 31
Subsystem of AGORA2 Citrobacter freundii UCI 31, a genome-scale metabolic model of Citrobacter freundii UCI 31, version 2.01. It holds 24 reactions and 22 genes.

- 2 ATP + L-glutamine + H2O + Bicarbonate -> 2 ADP + Carbamoyl phosphate + L-glutamate + 2 H+ + phosphate in the cytosol. Carbamoyl-Phosphate Synthase (Glutamine-Hydrolysing) (EC 6.3.5.5), encoded by g.212102.CDS.3615 or g.212102.CDS.1831.
- L-aspartate + Carbamoyl phosphate -> N-Carbamoyl-L-aspartate + H+ + phosphate in the cytosol. aspartate carbamoyltransferase (EC 2.1.3.2), encoded by g.212102.CDS.311 or g.212102.CDS.186.
- (S)-dihydroorotate + H2O <-> N-Carbamoyl-L-aspartate + H+ in the cytosol. Dihydroorotase (EC 3.5.2.3), encoded by g.212102.CDS.1467 or g.212102.CDS.1346.
- ATP + L-glutamine + H2O + UTP -> ADP + CTP + L-glutamate + 2 H+ + phosphate in the cytosol. CTP Synthase (Glutamine) (EC 6.3.4.2), encoded by (g.212102.CDS.3615 or g.212102.CDS.1831) or g.212102.CDS.3297.
- (S)-dihydroorotate + Ubiquinone-8 -> Orotate + Ubiquinol-8 in the cytosol. dihydoorotic acid dehydrogenase (quinone8) (EC 1.3.5.2), encoded by g.212102.CDS.1692.
- Orotate + 5-Phospho-alpha-D-ribose 1-diphosphate -> Orotidine 5-phosphate + Diphosphate in the cytosol. Orotidine-5-phosphate pyrophosphate phosphoribosyltransferase (EC 2.4.2.10), encoded by g.212102.CDS.4356 or g.212102.CDS.2405.
- H+ + Orotidine 5-phosphate -> CO2 + UMP in the cytosol. Orotidine-5-Phosphate Decarboxylase (EC 4.1.1.23), encoded by g.212102.CDS.2436.
- (S)-dihydroorotate + Menaquinone 8 -> Menaquinol 8 + Orotate in the cytosol. dihydroorotic acid (menaquinone-8) (EC 1.3.5.2), encoded by g.212102.CDS.1692.
- GTP + Thymidine -> dTMP + GDP + H+ in the cytosol. thymidine kinase GTPThymidine (EC 2.7.1.21), no gene assigned.
- ATP + Uridine -> ADP + H+ + UMP in the cytosol. Uridine Kinase (ATP:Uridine) (EC 2.7.1.213, 2.7.1.48), encoded by g.212102.CDS.2031 or g.212102.CDS.3340.
- Cytidine + dCTP -> CMP + dCDP + H+ in the cytosol. cytidine kinase (dCTP:Cytidine) (EC 2.7.1.48), encoded by g.212102.CDS.2031 or g.212102.CDS.3340.
- Cytidine + dUTP -> CMP + dUDP + H+ in the cytosol. cytidine kinase (dUTP:Cytidine) (EC 2.7.1.48), encoded by g.212102.CDS.2031 or g.212102.CDS.3340.
- Cytidine + dATP -> CMP + dADP + H+ in the cytosol. cytidine kinase (dATP:Cytidine) (EC 2.7.1.48), encoded by g.212102.CDS.2031 or g.212102.CDS.3340.
- Cytidine + dGTP -> CMP + dGDP + H+ in the cytosol. cytidine kinase (dGTP:Cytidine) (EC 2.7.1.48), encoded by g.212102.CDS.2031 or g.212102.CDS.3340.
- Cytidine + dTTP -> CMP + dTDP + H+ in the cytosol. cytidine kinase (dTTP:Cytidine) (EC 2.7.1.48), encoded by g.212102.CDS.2031 or g.212102.CDS.3340.
- GTP + Uridine -> GDP + H+ + UMP in the cytosol. uridine kinase (GTP:Uridine) (EC 2.7.1.48), encoded by g.212102.CDS.2031 or g.212102.CDS.3340.
- ITP(3-) + Uridine -> H+ + IDP(3-) + UMP in the cytosol. uridine kinase (ITP:Uridine) (EC 2.7.1.48), encoded by g.212102.CDS.2031 or g.212102.CDS.3340.
- Uridine + UTP -> H+ + UDP + UMP in the cytosol. uridine kinase (UTP:Uridine) (EC 2.7.1.48), encoded by g.212102.CDS.2031 or g.212102.CDS.3340.
- dCTP + Uridine -> dCDP + H+ + UMP in the cytosol. uridine kinase (dCTP:Uridine) (EC 2.7.1.48), encoded by g.212102.CDS.2031 or g.212102.CDS.3340.
- dUTP + Uridine -> dUDP + H+ + UMP in the cytosol. uridine kinase (dUTP:Uridine) (EC 2.7.1.48), encoded by g.212102.CDS.2031 or g.212102.CDS.3340.
- dATP + Uridine -> dADP + H+ + UMP in the cytosol. uridine kinase (dATP:Uridine) (EC 2.7.1.48), encoded by g.212102.CDS.2031 or g.212102.CDS.3340.
- dGTP + Uridine -> dGDP + H+ + UMP in the cytosol. uridine kinase (dGTP:Uridine) (EC 2.7.1.48), encoded by g.212102.CDS.2031 or g.212102.CDS.3340.
- dTTP + Uridine -> dTDP + H+ + UMP in the cytosol. uridine kinase (dTTP:Uridine) (EC 2.7.1.48), encoded by g.212102.CDS.2031 or g.212102.CDS.3340.
- alpha-D-Ribose 5-phosphate + uracil <-> H2O + Pseudouridine 5-phosphate in the cytosol. yUMP synthetase (EC 4.2.1.70), encoded by (g.212102.CDS.3398 and g.212102.CDS.2602) or (g.212102.CDS.1488 and g.212102.CDS.2902 and g.212102.CDS.1512 and g.212102.CDS.2295 and (g.212102.CDS.1227 or g.212102.CDS.49) and g.212102.CDS.3996).

Genes: g.212102.CDS.311, g.212102.CDS.186, g.212102.CDS.3615, g.212102.CDS.1831, g.212102.CDS.3297, g.212102.CDS.1692, g.212102.CDS.1467, g.212102.CDS.1346, g.212102.CDS.2436, g.212102.CDS.4356, g.212102.CDS.2405, g.212102.CDS.2031, g.212102.CDS.3340, g.212102.CDS.3398, g.212102.CDS.2602, g.212102.CDS.1488, g.212102.CDS.2902, g.212102.CDS.1512, g.212102.CDS.2295, g.212102.CDS.1227, g.212102.CDS.49, g.212102.CDS.3996